536232.3 (emmamglass/PATHGENN): Valine, leucine and isoleucine biosynthesis
Organism: Clostridium botulinum A2 str. Kyoto
4 reactions and 5 genes.
The model file names no subsystems; reactions are grouped by the subsystem or pathway that their identifiers have in BiGG, VMH, KEGG or MetaCyc, so a group may be only a fragment of its pathway.
The model names genes by KEGG entries, such as lrn:CMV25_06685. These are probably homologs, not this organism's own genes.

- Pyruvate + L-Valine <-> L-Alanine + 3-Methyl-2-oxobutanoate in the cytosol. Valine--Pyruvate Aminotransferase (EC 2.6.1.66), encoded by lrn:CMV25_06685.
- H2O + Acetyl-CoA + 3-Methyl-2-oxobutanoate -> 2-Isopropylmalate + CoA + H+ in the cytosol. 2-Isopropylmalate Synthase (EC 2.3.3.13, 4.1.3.12), encoded by cbe:Cbei_2175 or csci:HDCHBGLK_03218 or puf:UFO1_2312.
- 2,3-Dihydroxy-3-methylvalerate -> H2O + 3MOP in the cytosol. Dihydroxy-Acid Dehydratase (EC 4.2.1.9), encoded by cby:CLM_0349.
- (2R)-2,3-dihydroxy-3-methylbutanoate -> H2O + 3-Methyl-2-oxobutanoate in the cytosol. (R)-2,3-Dihydroxy-3-methylbutanoate hydro-lyase (EC 4.2.1.9), encoded by cby:CLM_0349.